filtered-Reactions.tbl (DriesClose/Validation-PaRMMoSaHN): S-adenosyl-L-methionine salvage I
Organism: an organism or community that the file does not name
9 reactions and 4 genes.

1. S-Adenosyl-L-homocysteine homocysteinylribohydrolase (rxn00143_c0), EC 3.2.2.9
   H2O + S-Adenosyl-homocysteine <=> Adenine + S-Ribosylhomocysteine  (cytosol)
   Genes: KDHFCO_10710

2. Methylthioadenosine methylthioribohydrolase (rxn01021_c0), EC 3.2.2.9, 3.2.2.16
   H2O + 5-Methylthioadenosine <=> Adenine + 5-Methylthio-D-ribose  (cytosol)
   Genes: KDHFCO_10710

3. 5'-deoxyadenosine nuclosidase (rxn08013_c0), EC 3.2.2.9
   H2O + 5'-Deoxyadenosine <=> Adenine + 5'-deoxyribose  (cytosol)
   Genes: KDHFCO_10710

4. S-(5-deoxy-D-ribos-5-yl)-L-homocysteine homocysteine-lyase (rxn00955_c0), EC 4.4.1.21, 3.13.1.2
   H2O + S-Ribosylhomocysteine <=> D-Ribose + Homocysteine  (cytosol)
   Genes: KDHFCO_01445

5. 5-Methyltetrahydropteroyltri-L-glutamate:L-homocysteine S-methyltransferase (rxn03052_c0), EC 2.1.1.14
   Homocysteine + 5-Methyltetrahydropteroyltri-L-glutamate => L-Methionine + Tetrahydropteroyltri-L-glutamate  (cytosol)
   Genes: KDHFCO_06390

6. ATP:L-methionine S-adenosyltransferase (rxn00126_c0), EC 2.5.1.6, 2.4.2.13
   H2O + ATP + L-Methionine => PPi + Phosphate + H+ + S-Adenosyl-L-methionine  (cytosol)
   Genes: KDHFCO_11180

7. 5-methyltetrahydropteroyltri-L-glutamate:L-selenohomocysteine Se-methyltransferase (rxn16206_c0), EC 2.1.1.14
   5-Methyltetrahydropteroyltri-L-glutamate + Selenohomocysteine <=> Tetrahydropteroyltri-L-glutamate + Selenomethionine  (cytosol)
   Genes: KDHFCO_06390

8. ATP:L-selenomethione S-adenosyltransferase (rxn03264_c0), EC 2.5.1.6, 2.4.2.13
   H2O + ATP + Selenomethionine => PPi + Phosphate + H+ + Se-Adenosylselenomethionine  (cytosol)
   Genes: KDHFCO_11180

9. S-ribosylhomocysteine lyase (rxn05958_c0), EC 4.4.1.21, 3.13.1.2
   S-Ribosylhomocysteine <=> Homocysteine + 4-5-dihydroxy-2-3-pentanedione  (cytosol)
   Genes: KDHFCO_01445